Cardiolipin Biosynthesis CL(11:0/i-16:0/18:2(9Z,11Z)/25:0) (SMP0188213)

Organism: Homo sapiens
Category: Metabolite Pathway / Metabolic

Summary
Cardiolipin (CL) is an important component of the inner mitochondrial membrane where it constitutes about 20% of the total lipid composition. It is essential for the optimal function of numerous enzymes that are involved in mitochondrial energy metabolism (Wikipedia). Cardiolipin biosynthesis occurs mainly in the mitochondria, but there also exists an alternative synthesis route for CDP-diacylglycerol that takes place in the endoplasmic reticulum. This second route may supplement this pathway. All membrane-localized enzymes are coloured dark green in the image. First, dihydroxyacetone phosphate (or glycerone phosphate) from glycolysis is used by the cytosolic enzyme glycerol-3-phosphate dehydrogenase [NAD(+)] to synthesize sn-glycerol 3-phosphate. Second, the mitochondrial outer membrane enzyme glycerol-3-phosphate acyltransferase esterifies an acyl-group to the sn-1 position of sn-glycerol 3-phosphate to form 1-acyl-sn-glycerol 3-phosphate (lysophosphatidic acid or LPA). Third, the enzyme 1-acyl-sn-glycerol-3-phosphate acyltransferase converts LPA into phosphatidic acid (PA or 1,2-diacyl-sn-glycerol 3-phosphate) by esterifying an acyl-group to the sn-2 position of the glycerol backbone. PA is then transferred to the inner mitochondrial membrane to continue cardiolipin synthesis. Fourth, magnesium-dependent phosphatidate cytidylyltransferase catalyzes the conversion of PA into CDP-diacylglycerol. Fifth, CDP-diacylglycerol--glycerol-3-phosphate 3-phosphatidyltransferase synthesizes phosphatidylglycerophosphate (PGP). Sixth, phosphatidylglycerophosphatase and protein-tyrosine phosphatase dephosphorylates PGP to form phosphatidylglycerol (PG). Last, cardiolipin synthase catalyzes the synthesis of cardiolipin by transferring a phosphatidyl group from a second CDP-diacylglycerol to PG. It requires a divalent metal cation cofactor.

Reactions among these elements
1. Dihydroxyacetone phosphate + NADH => Glycerol 3-phosphate + NAD; catalysed by Glycerol-3-phosphate dehydrogenase [NAD(+)], cytoplasmic (GPD1)

Proteins
Glycerol-3-phosphate dehydrogenase [NAD(+)], cytoplasmic (GPD1, P21695); 1-Acyl-sn-glycerol-3-phosphate acyltransferase epsilon (AGPAT5, Q9NUQ2); Phosphatidate cytidylyltransferase 2 (CDS2, O95674); CDP-diacylglycerol--glycerol-3-phosphate 3-phosphatidyltransferase, mitochondrial (PGS1, Q32NB8); Phosphatidylglycerophosphatase and protein-tyrosine phosphatase 1 (PTPMT1, Q8WUK0); Glycerol-3-phosphate acyltransferase

Genes in the diagram
GPAM

Metabolites
Coenzyme A; Cytidine monophosphate; Cytidine triphosphate; Dihydroxyacetone phosphate; Glycerol 3-phosphate; Hydrogen Ion; Isohexadecanoyl-CoA; NAD; NADH; PG(16:0/16:0); Phosphate; Pyrophosphate; Undecanoyl-CoA; Water

References
PMID 16678169, PMID 21173190, PMID 22409430, PMID 16460752, PMID 24549054, PMID 7772607, PMID 14702039, PMID 17974005